Cardiolipin Biosynthesis CL(22:5(4Z,7Z,10Z,13Z,16Z)/14:0/18:1(9Z)/18:4(6Z,9Z,12Z,15Z)) (SMP0308330)

Organism: Mus musculus
Category: Metabolite Pathway / Metabolic

Summary
Cardiolipin (CL) is an important component of the inner mitochondrial membrane where it constitutes about 20% of the total lipid composition. It is essential for the optimal function of numerous enzymes that are involved in mitochondrial energy metabolism (Wikipedia). Cardiolipin biosynthesis occurs mainly in the mitochondria, but there also exists an alternative synthesis route for CDP-diacylglycerol that takes place in the endoplasmic reticulum. This second route may supplement this pathway. All membrane-localized enzymes are coloured dark green in the image. First, dihydroxyacetone phosphate (or glycerone phosphate) from glycolysis is used by the cytosolic enzyme glycerol-3-phosphate dehydrogenase [NAD(+)] to synthesize sn-glycerol 3-phosphate. Second, the mitochondrial outer membrane enzyme glycerol-3-phosphate acyltransferase esterifies an acyl-group to the sn-1 position of sn-glycerol 3-phosphate to form 1-acyl-sn-glycerol 3-phosphate (lysophosphatidic acid or LPA). Third, the enzyme 1-acyl-sn-glycerol-3-phosphate acyltransferase converts LPA into phosphatidic acid (PA or 1,2-diacyl-sn-glycerol 3-phosphate) by esterifying an acyl-group to the sn-2 position of the glycerol backbone. PA is then transferred to the inner mitochondrial membrane to continue cardiolipin synthesis. Fourth, magnesium-dependent phosphatidate cytidylyltransferase catalyzes the conversion of PA into CDP-diacylglycerol. Fifth, CDP-diacylglycerol--glycerol-3-phosphate 3-phosphatidyltransferase synthesizes phosphatidylglycerophosphate (PGP). Sixth, phosphatidylglycerophosphatase and protein-tyrosine phosphatase dephosphorylates PGP to form phosphatidylglycerol (PG). Last, cardiolipin synthase catalyzes the synthesis of cardiolipin by transferring a phosphatidyl group from a second CDP-diacylglycerol to PG. It requires a divalent metal cation cofactor.

References
PMID 3027100, PMID 3755721, PMID 3015943, PMID 1721057, PMID 16682971, PMID 16141072